modelSCE_SOD (edkerk/pcSecYeastSpecies): Reactions with no subsystem (part 30 of 128)
Organism: Saccharomyces cerevisiae S288C
21258 reactions and 874 genes.

- 6-O-2-O-((2-aminoethyl)phosphoryl)-alpha-D-mannosyl-(1-2)-{alpha-D-mannosyl-2-O-((2-aminoethyl)phosphoryl)-(1-2)-alpha-D-mannosyl-(1-6)-2-O-((2-aminoethyl)phosphoryl)-alpha-D-mannosyl-(1-4)-alpha-D-glucosaminyl}-O-acyl-1-phosphatidyl-1D-myo-inositol + YDR437W -> H2O + YDR437W_GPI_G1 in the endoplasmic reticulum. YDR437W_GPI_the luminal part of the protein is attached to a GPI anchor via a phosphoethanolaminethe luminal part of the protein is attached to a GPI anchor via a phosphoethanolamine_GPIR_complex, no gene assigned.
- H2O + YDR437W_GPI_G2 -> oleate + YDR437W_GPI_G3 in the endoplasmic reticulum. YDR437W_GPI_removal of the unsaturated acyl chain at the sn-2 position of diacylglycerol to form lyso-GPI_Per1p, no gene assigned.
- hexacosanoyl-CoA + YDR437W_GPI_G3 -> H+ + CoA + YDR437W_GPI_G4 in the endoplasmic reticulum. YDR437W_GPI_C26 saturated acyl chain is transferred to the sn-2 position_Gup1p, no gene assigned.
- YDR437W_GPI_G6_misf_G6 -> YDR437W_misfolding in the cytoplasm. YDR437W GPI G6 ERAD sec Dsk2p Rad23p Uba1p complex, no gene assigned.
- YDR437W_misfolding -> YDR437W_subunit in the cytoplasm. YDR437W_degradation_misfolding_c, no gene assigned.
- 154 H2O + 154 ATP + YDR437W_subunit -> 154 H+ + 154 phosphate + 5 L-glutamate + 6 L-methionine + 5 L-alanine + 4 L-glutamine + 154 ADP + 11 L-aspartate + 6 L-glycine + 2 L-arginine + 3 L-asparagine + 9 L-serine + 2 L-cysteine + L-histidine + 11 L-isoleucine + 6 L-proline + 11 L-threonine + 3 L-tryptophan + 5 L-tyrosine + 18 L-leucine + 4 L-lysine + 4 L-phenylalanine + 4 L-valine in the cytoplasm. r_YDR437W_subunit_degradation, no gene assigned.
- YDR437W_GPI_G6 -> YDR437W_GPI_G6_mature in the Golgi. YDR437W_GPI_G6 Mature, no gene assigned.
- YDR440W_peptide -> YDR440W_folding in the nucleus. YDR440W folding into n, no gene assigned.
- YDR440W_folding -> YDR440W_misfolding in the nucleus. YDR440W Misfolding, no gene assigned.
- YDR440W_misfolding -> YDR440W_subunit in the nucleus. YDR440W Misfolding, no gene assigned.
- YDR452W_misfolding -> YDR452W_subunit in the cytoplasm. YDR452W_degradation_misfolding_c, no gene assigned.
- 848 H2O + 848 ATP + YDR452W_subunit -> 848 H+ + 848 phosphate + 55 L-glutamate + 18 L-methionine + 26 L-alanine + 16 L-glutamine + 848 ADP + 49 L-aspartate + 32 L-glycine + 31 L-arginine + 38 L-asparagine + 41 L-serine + 5 L-cysteine + 13 L-histidine + 43 L-isoleucine + 31 L-proline + 30 L-threonine + 11 L-tryptophan + 27 L-tyrosine + 51 L-leucine + 64 L-lysine + 35 L-phenylalanine + 38 L-valine in the cytoplasm. r_YDR452W_subunit_degradation, no gene assigned.
- 3 GDP-alpha-D-mannose + YDR452W_M8 -> 3 GDP + YDR452W_M8_GNG_G1 in the Golgi. YDR452W M8 GLNG Golgi N linked glycosylation I sec Och1p complex, no gene assigned.
- 27 GDP-alpha-D-mannose + YDR452W_M8_GNG_G1 -> 27 GDP + YDR452W_M8_GNG_G2 in the Golgi. YDR452W M8 GLNG Golgi N linked glycosylation II sec MPOLI complex, no gene assigned.
- 90 GDP-alpha-D-mannose + YDR452W_M8_GNG_G2 -> 90 GDP + YDR452W_M8_GNG_G3 in the Golgi. YDR452W M8 GLNG Golgi N linked glycosylation III sec MPoLII complex, no gene assigned.
- 3 GDP-alpha-D-mannose + YDR452W_M8_GNG_G3 -> 3 GDP + YDR452W_M8_GNG_G4 in the Golgi. YDR452W M8 GLNG Golgi N linked glycosylation II sec Mnn1p Mnn2p Mnn5p complex, no gene assigned.
- YDR452W_M8_GNG_G4 -> YDR452W_M8_GNG_G4_mature in the Golgi. YDR452W_M8_GNG_G4 Mature, no gene assigned.
- 4.925 H2O + 4.925 ATP + YDR453C -> 4.925 H+ + 4.925 phosphate + 4.925 ADP + YDR453C_Kar2ATPcplx in the endoplasmic reticulum. YDR453C_DSB_PDI_BIP_NEFS_complex Formation of folding complex with Kar2ATP and disulfide bond formation, no gene assigned.
- YDR453C_DSB_misf_G6 -> YDR453C_misfolding in the cytoplasm. YDR453C DSB ERAD sec Dsk2p Rad23p Uba1p complex, no gene assigned.
- YDR453C_misfolding -> YDR453C_subunit in the cytoplasm. YDR453C_degradation_misfolding_c, no gene assigned.
- 254 H2O + 254 ATP + YDR453C_subunit -> 254 H+ + 254 phosphate + 12 L-glutamate + 2 L-methionine + 17 L-alanine + 5 L-glutamine + 254 ADP + 12 L-aspartate + 14 L-glycine + 6 L-arginine + 10 L-asparagine + 10 L-serine + 2 L-cysteine + 2 L-histidine + 12 L-isoleucine + 11 L-proline + 9 L-threonine + 3 L-tryptophan + 5 L-tyrosine + 18 L-leucine + 18 L-lysine + 11 L-phenylalanine + 18 L-valine in the cytoplasm. r_YDR453C_subunit_degradation, no gene assigned.
- YDR453C_DSB -> YDR453C_DSB_mature in the Golgi. YDR453C_DSB Mature, no gene assigned.
- YDR454C_peptide -> YDR454C_folding in the nucleus. YDR454C folding into n, no gene assigned.
- YDR454C_folding -> YDR454C_misfolding in the nucleus. YDR454C Misfolding, no gene assigned.
- YDR454C_misfolding -> YDR454C_subunit in the nucleus. YDR454C Misfolding, no gene assigned.
- YDR456W_misfolding -> YDR456W_subunit in the cytoplasm. YDR456W_degradation_misfolding_c, no gene assigned.
- 795 H2O + 795 ATP + YDR456W_subunit -> 795 H+ + 795 phosphate + 26 L-glutamate + 16 L-methionine + 34 L-alanine + 19 L-glutamine + 795 ADP + 33 L-aspartate + 38 L-glycine + 16 L-arginine + 34 L-asparagine + 59 L-serine + 7 L-cysteine + 8 L-histidine + 62 L-isoleucine + 28 L-proline + 36 L-threonine + 7 L-tryptophan + 23 L-tyrosine + 71 L-leucine + 15 L-lysine + 40 L-phenylalanine + 41 L-valine in the cytoplasm. r_YDR456W_subunit_degradation, no gene assigned.
- 4 GDP-alpha-D-mannose + YDR456W_M8 -> 4 GDP + YDR456W_M8_GNG_G1 in the Golgi. YDR456W M8 GLNG Golgi N linked glycosylation I sec Och1p complex, no gene assigned.
- 36 GDP-alpha-D-mannose + YDR456W_M8_GNG_G1 -> 36 GDP + YDR456W_M8_GNG_G2 in the Golgi. YDR456W M8 GLNG Golgi N linked glycosylation II sec MPOLI complex, no gene assigned.
- 120 GDP-alpha-D-mannose + YDR456W_M8_GNG_G2 -> 120 GDP + YDR456W_M8_GNG_G3 in the Golgi. YDR456W M8 GLNG Golgi N linked glycosylation III sec MPoLII complex, no gene assigned.
- 4 GDP-alpha-D-mannose + YDR456W_M8_GNG_G3 -> 4 GDP + YDR456W_M8_GNG_G4 in the Golgi. YDR456W M8 GLNG Golgi N linked glycosylation II sec Mnn1p Mnn2p Mnn5p complex, no gene assigned.
- YDR456W_M8_GNG_G4 -> YDR456W_M8_GNG_G4_mature in the Golgi. YDR456W_M8_GNG_G4 Mature, no gene assigned.
- YDR481C_misfolding -> YDR481C_subunit in the cytoplasm. YDR481C_degradation_misfolding_c, no gene assigned.
- 735 H2O + 735 ATP + YDR481C_subunit -> 735 H+ + 735 phosphate + 36 L-glutamate + 8 L-methionine + 43 L-alanine + 20 L-glutamine + 735 ADP + 44 L-aspartate + 37 L-glycine + 24 L-arginine + 27 L-asparagine + 49 L-serine + 3 L-cysteine + 26 L-histidine + 25 L-isoleucine + 18 L-proline + 35 L-threonine + 5 L-tryptophan + 20 L-tyrosine + 54 L-leucine + 28 L-lysine + 25 L-phenylalanine + 40 L-valine in the cytoplasm. r_YDR481C_subunit_degradation, no gene assigned.
- 2 GDP-alpha-D-mannose + YDR481C_M8 -> 2 GDP + YDR481C_M8_GNG_G1 in the Golgi. YDR481C M8 GLNG Golgi N linked glycosylation I sec Och1p complex, no gene assigned.
- 18 GDP-alpha-D-mannose + YDR481C_M8_GNG_G1 -> 18 GDP + YDR481C_M8_GNG_G2 in the Golgi. YDR481C M8 GLNG Golgi N linked glycosylation II sec MPOLI complex, no gene assigned.
- 60 GDP-alpha-D-mannose + YDR481C_M8_GNG_G2 -> 60 GDP + YDR481C_M8_GNG_G3 in the Golgi. YDR481C M8 GLNG Golgi N linked glycosylation III sec MPoLII complex, no gene assigned.
- 2 GDP-alpha-D-mannose + YDR481C_M8_GNG_G3 -> 2 GDP + YDR481C_M8_GNG_G4 in the Golgi. YDR481C M8 GLNG Golgi N linked glycosylation II sec Mnn1p Mnn2p Mnn5p complex, no gene assigned.
- YDR481C_M8_GNG_G4 -> YDR481C_M8_GNG_G4_mature in the Golgi. YDR481C_M8_GNG_G4 Mature, no gene assigned.
- YDR483W_misfolding -> YDR483W_subunit in the cytoplasm. YDR483W_degradation_misfolding_c, no gene assigned.
- 547 H2O + 547 ATP + YDR483W_subunit -> 547 H+ + 547 phosphate + 38 L-glutamate + 7 L-methionine + 29 L-alanine + 13 L-glutamine + 547 ADP + 26 L-aspartate + 17 L-glycine + 11 L-arginine + 27 L-asparagine + 33 L-serine + 8 L-cysteine + 10 L-histidine + 21 L-isoleucine + 20 L-proline + 19 L-threonine + 12 L-tryptophan + 28 L-tyrosine + 28 L-leucine + 35 L-lysine + 24 L-phenylalanine + 16 L-valine in the cytoplasm. r_YDR483W_subunit_degradation, no gene assigned.
- GDP-alpha-D-mannose + YDR483W_M8 -> GDP + YDR483W_M8_GNG_G1 in the Golgi. YDR483W M8 GLNG Golgi N linked glycosylation I sec Och1p complex, no gene assigned.
- 9 GDP-alpha-D-mannose + YDR483W_M8_GNG_G1 -> 9 GDP + YDR483W_M8_GNG_G2 in the Golgi. YDR483W M8 GLNG Golgi N linked glycosylation II sec MPOLI complex, no gene assigned.
- 30 GDP-alpha-D-mannose + YDR483W_M8_GNG_G2 -> 30 GDP + YDR483W_M8_GNG_G3 in the Golgi. YDR483W M8 GLNG Golgi N linked glycosylation III sec MPoLII complex, no gene assigned.
- GDP-alpha-D-mannose + YDR483W_M8_GNG_G3 -> GDP + YDR483W_M8_GNG_G4 in the Golgi. YDR483W M8 GLNG Golgi N linked glycosylation II sec Mnn1p Mnn2p Mnn5p complex, no gene assigned.
- YDR483W_M8_GNG_G4 -> YDR483W_M8_GNG_G4_mature in the Golgi. YDR483W_M8_GNG_G4 Mature, no gene assigned.
- YDR487C_peptide -> YDR487C_folding in the mitochondrion. YDR487C folding into m, no gene assigned.
- YDR487C_folding -> YDR487C_misfolding in the mitochondrion. YDR487C Misfolding, no gene assigned.
- YDR487C_misfolding -> YDR487C_subunit in the mitochondrion. YDR487C Misfolding, no gene assigned.
- YDR497C_misfolding -> YDR497C_subunit in the cytoplasm. YDR497C_degradation_misfolding_c, no gene assigned.
- 759 H2O + 759 ATP + YDR497C_subunit -> 759 H+ + 759 phosphate + 27 L-glutamate + 14 L-methionine + 44 L-alanine + 20 L-glutamine + 759 ADP + 20 L-aspartate + 51 L-glycine + 19 L-arginine + 21 L-asparagine + 49 L-serine + 9 L-cysteine + 8 L-histidine + 60 L-isoleucine + 19 L-proline + 44 L-threonine + 8 L-tryptophan + 15 L-tyrosine + 53 L-leucine + 24 L-lysine + 37 L-phenylalanine + 43 L-valine in the cytoplasm. r_YDR497C_subunit_degradation, no gene assigned.
- GDP-alpha-D-mannose + YDR497C_M8 -> GDP + YDR497C_M8_GNG_G1 in the Golgi. YDR497C M8 GLNG Golgi N linked glycosylation I sec Och1p complex, no gene assigned.
- 9 GDP-alpha-D-mannose + YDR497C_M8_GNG_G1 -> 9 GDP + YDR497C_M8_GNG_G2 in the Golgi. YDR497C M8 GLNG Golgi N linked glycosylation II sec MPOLI complex, no gene assigned.
- 30 GDP-alpha-D-mannose + YDR497C_M8_GNG_G2 -> 30 GDP + YDR497C_M8_GNG_G3 in the Golgi. YDR497C M8 GLNG Golgi N linked glycosylation III sec MPoLII complex, no gene assigned.
- GDP-alpha-D-mannose + YDR497C_M8_GNG_G3 -> GDP + YDR497C_M8_GNG_G4 in the Golgi. YDR497C M8 GLNG Golgi N linked glycosylation II sec Mnn1p Mnn2p Mnn5p complex, no gene assigned.
- YDR497C_M8_GNG_G4 -> YDR497C_M8_GNG_G4_mature in the Golgi. YDR497C_M8_GNG_G4 Mature, no gene assigned.
- 7 H2O + 7 ATP + YDR503C -> 7 H+ + 7 phosphate + 7 ADP + YDR503C_misf in the endoplasmic reticulum. YDR503C ERAD misfold sec Kar2p complex, no gene assigned.
- YDR503C_misf -> YDR503C_misf_G1 in the endoplasmic reticulum. YDR503C_ERAD2B, no gene assigned.
- YDR503C_misf_G1 -> YDR503C_misf_G2 in the endoplasmic reticulum. YDR503C_ER no real function3, no gene assigned.
- YDR503C_misf_G2 -> YDR503C_misf_G3 in the endoplasmic reticulum. YDR503C_ER no real function4, no gene assigned.
- YDR503C_misf_G3 -> YDR503C_misf_G4 in the endoplasmic reticulum. YDR503C_GPImisfoldII, no gene assigned.
- YDR503C_misf_G4 -> YDR503C_misf_G5 in the endoplasmic reticulum. YDR503C_Survaliancecplx formation of misfoled protein_Yos9p_Hrd3p_Hrd1p_Usa1p_Der1p, no gene assigned.
- YDR503C_misf -> YDR503C_misf2 in the endoplasmic reticulum. YDR503C_cycle_accumulation, no gene assigned.
- 70 H2O + 70 ATP + YDR503C_misf2 -> 70 H+ + 70 phosphate + 70 ADP + YDR503C_misfolding_acc in the endoplasmic reticulum. YDR503C cycle accumulation sec acc kar2p complex, no gene assigned.
- YDR503C_misf_G6 -> YDR503C_misfolding in the cytoplasm. YDR503C ERAD sec Dsk2p Rad23p Uba1p complex, no gene assigned.
- YDR503C_misfolding -> YDR503C_subunit in the cytoplasm. YDR503C_degradation_misfolding_c, no gene assigned.
- 328 H2O + 328 ATP + YDR503C_subunit -> 328 H+ + 328 phosphate + 6 L-glutamate + 9 L-methionine + 7 L-alanine + 4 L-glutamine + 328 ADP + 15 L-aspartate + 12 L-glycine + 14 L-arginine + 10 L-asparagine + 23 L-serine + 10 L-cysteine + 6 L-histidine + 22 L-isoleucine + 11 L-proline + 13 L-threonine + 7 L-tryptophan + 6 L-tyrosine + 33 L-leucine + 12 L-lysine + 13 L-phenylalanine + 21 L-valine in the cytoplasm. r_YDR503C_subunit_degradation, no gene assigned.
- H2O + GTP + YDR503C -> H+ + phosphate + GDP + YDR503C_COP_coated in the endoplasmic reticulum. YDR503C_COPII_TransM_ERGL1B_sec_Sec12p_Sar1p_Sec23p_Sec24p_Bet1p_Bos1p_complex Pre budding complex forming for soluble proteins, no gene assigned.
- YDR503C -> YDR503C_mature in the Golgi. YDR503C Mature, no gene assigned.
- YDR508C_peptide -> YDR508C_folding in the mitochondrion. YDR508C folding into m, no gene assigned.
- YDR508C_folding -> YDR508C_misfolding in the mitochondrion. YDR508C Misfolding, no gene assigned.
- YDR508C_misfolding -> YDR508C_subunit in the mitochondrion. YDR508C Misfolding, no gene assigned.
- 3.6 H2O + 3.6 ATP + YDR513W -> 3.6 H+ + 3.6 phosphate + 3.6 ADP + YDR513W_Kar2ATPcplx in the endoplasmic reticulum. YDR513W_DSB_PDI_BIP_NEFS_complex Formation of folding complex with Kar2ATP and disulfide bond formation, no gene assigned.
- YDR513W_DSB_misf_G6 -> YDR513W_misfolding in the cytoplasm. YDR513W DSB ERAD sec Dsk2p Rad23p Uba1p complex, no gene assigned.
- YDR513W_misfolding -> YDR513W_subunit in the cytoplasm. YDR513W_degradation_misfolding_c, no gene assigned.
- 158 H2O + 158 ATP + YDR513W_subunit -> 158 H+ + 158 phosphate + 10 L-glutamate + 3 L-methionine + 8 L-alanine + 6 L-glutamine + 158 ADP + 4 L-aspartate + 7 L-glycine + 2 L-arginine + 6 L-asparagine + 8 L-serine + 2 L-cysteine + 2 L-histidine + 8 L-isoleucine + 5 L-proline + 8 L-threonine + 3 L-tyrosine + 13 L-leucine + 14 L-lysine + 4 L-phenylalanine + 10 L-valine in the cytoplasm. r_YDR513W_subunit_degradation, no gene assigned.
- YDR513W_DSB -> YDR513W_DSB_mature in the Golgi. YDR513W_DSB Mature, no gene assigned.
- YDR529C_peptide -> YDR529C_folding in the mitochondrion. YDR529C folding into m, no gene assigned.
- YDR529C_folding -> YDR529C_misfolding in the mitochondrion. YDR529C Misfolding, no gene assigned.
- YDR529C_misfolding -> YDR529C_subunit in the mitochondrion. YDR529C Misfolding, no gene assigned.
- YDR530C_peptide -> YDR530C_folding in the nucleus. YDR530C folding into n, no gene assigned.
- YDR530C_folding -> YDR530C_misfolding in the nucleus. YDR530C Misfolding, no gene assigned.
- YDR530C_misfolding -> YDR530C_subunit in the nucleus. YDR530C Misfolding, no gene assigned.
- YDR536W_misfolding -> YDR536W_subunit in the cytoplasm. YDR536W_degradation_misfolding_c, no gene assigned.
- 739 H2O + 739 ATP + YDR536W_subunit -> 739 H+ + 739 phosphate + 31 L-glutamate + 16 L-methionine + 43 L-alanine + 18 L-glutamine + 739 ADP + 22 L-aspartate + 46 L-glycine + 24 L-arginine + 27 L-asparagine + 46 L-serine + 9 L-cysteine + 8 L-histidine + 41 L-isoleucine + 15 L-proline + 40 L-threonine + 10 L-tryptophan + 20 L-tyrosine + 53 L-leucine + 25 L-lysine + 45 L-phenylalanine + 31 L-valine in the cytoplasm. r_YDR536W_subunit_degradation, no gene assigned.
- 2 GDP-alpha-D-mannose + YDR536W_M8 -> 2 GDP + YDR536W_M8_GNG_G1 in the Golgi. YDR536W M8 GLNG Golgi N linked glycosylation I sec Och1p complex, no gene assigned.
- 18 GDP-alpha-D-mannose + YDR536W_M8_GNG_G1 -> 18 GDP + YDR536W_M8_GNG_G2 in the Golgi. YDR536W M8 GLNG Golgi N linked glycosylation II sec MPOLI complex, no gene assigned.
- 60 GDP-alpha-D-mannose + YDR536W_M8_GNG_G2 -> 60 GDP + YDR536W_M8_GNG_G3 in the Golgi. YDR536W M8 GLNG Golgi N linked glycosylation III sec MPoLII complex, no gene assigned.
- 2 GDP-alpha-D-mannose + YDR536W_M8_GNG_G3 -> 2 GDP + YDR536W_M8_GNG_G4 in the Golgi. YDR536W M8 GLNG Golgi N linked glycosylation II sec Mnn1p Mnn2p Mnn5p complex, no gene assigned.
- YDR536W_M8_GNG_G4 -> YDR536W_M8_GNG_G4_mature in the Golgi. YDR536W_M8_GNG_G4 Mature, no gene assigned.
- YDR538W_peptide -> YDR538W_folding in the mitochondrion. YDR538W folding into m, no gene assigned.
- YDR538W_folding -> YDR538W_misfolding in the mitochondrion. YDR538W Misfolding, no gene assigned.
- YDR538W_misfolding -> YDR538W_subunit in the mitochondrion. YDR538W Misfolding, no gene assigned.
- 9 H2O + 9 ATP + YEL004W -> 9 H+ + 9 phosphate + 9 ADP + YEL004W_misf in the endoplasmic reticulum. YEL004W ERAD misfold sec Kar2p complex, no gene assigned.
- YEL004W_misf -> YEL004W_misf_G1 in the endoplasmic reticulum. YEL004W_ERAD2B, no gene assigned.
- YEL004W_misf_G1 -> YEL004W_misf_G2 in the endoplasmic reticulum. YEL004W_ER no real function3, no gene assigned.
- YEL004W_misf_G2 -> YEL004W_misf_G3 in the endoplasmic reticulum. YEL004W_ER no real function4, no gene assigned.
- YEL004W_misf_G3 -> YEL004W_misf_G4 in the endoplasmic reticulum. YEL004W_GPImisfoldII, no gene assigned.
- YEL004W_misf_G4 -> YEL004W_misf_G5 in the endoplasmic reticulum. YEL004W sec Cue1p Ubc6p Ubc7p Hrd1p Hrd3p Der1p complex, no gene assigned.
- YEL004W_misf_G4 -> YEL004W_misf_G5 in the endoplasmic reticulum. YEL004W_ERADM2_sec_Cue1p_Ubc6p_Ubc7p_Doa10p_complex, no gene assigned.
- YEL004W_misf -> YEL004W_misf2 in the endoplasmic reticulum. YEL004W_cycle_accumulation, no gene assigned.
- 90 H2O + 90 ATP + YEL004W_misf2 -> 90 H+ + 90 phosphate + 90 ADP + YEL004W_misfolding_acc in the endoplasmic reticulum. YEL004W cycle accumulation sec acc kar2p complex, no gene assigned.
- YEL004W_misf_G6 -> YEL004W_misfolding in the cytoplasm. YEL004W ERAD sec Dsk2p Rad23p Uba1p complex, no gene assigned.
- YEL004W_misfolding -> YEL004W_subunit in the cytoplasm. YEL004W_degradation_misfolding_c, no gene assigned.
- 417 H2O + 417 ATP + YEL004W_subunit -> 417 H+ + 417 phosphate + 9 L-glutamate + 4 L-methionine + 9 L-alanine + 11 L-glutamine + 417 ADP + 8 L-aspartate + 16 L-glycine + 12 L-arginine + 17 L-asparagine + 27 L-serine + 7 L-cysteine + 7 L-histidine + 29 L-isoleucine + 9 L-proline + 23 L-threonine + 3 L-tryptophan + 16 L-tyrosine + 44 L-leucine + 21 L-lysine + 30 L-phenylalanine + 20 L-valine in the cytoplasm. r_YEL004W_subunit_degradation, no gene assigned.
- H2O + GTP + YEL004W -> H+ + phosphate + GDP + YEL004W_COP_coated in the endoplasmic reticulum. YEL004W_COPII_TransM_ERGL1B_sec_Sec12p_Sar1p_Sec23p_Sec24p_Bet1p_Bos1p_complex Pre budding complex forming for soluble proteins, no gene assigned.
- YEL004W -> YEL004W_mature in the Golgi. YEL004W Mature, no gene assigned.
- YEL004W_mature -> YEL004W_folding in the endoplasmic reticulum. YEL004W_mature_GLER3_final demand, no gene assigned.
- YEL006W_peptide -> YEL006W_folding in the mitochondrion. YEL006W folding into m, no gene assigned.
- YEL006W_folding -> YEL006W_misfolding in the mitochondrion. YEL006W Misfolding, no gene assigned.
- YEL006W_misfolding -> YEL006W_subunit in the mitochondrion. YEL006W Misfolding, no gene assigned.
- H2O + ATP + YEL017C_A -> H+ + phosphate + ADP + YEL017C_A_misf in the endoplasmic reticulum. YEL017C A ERAD misfold sec Kar2p complex, no gene assigned.
- YEL017C_A_misf -> YEL017C_A_misf_G1 in the endoplasmic reticulum. YEL017C_A_ERAD2B, no gene assigned.
- YEL017C_A_misf_G1 -> YEL017C_A_misf_G2 in the endoplasmic reticulum. YEL017C_A_ER no real function3, no gene assigned.
- YEL017C_A_misf_G2 -> YEL017C_A_misf_G3 in the endoplasmic reticulum. YEL017C_A_ER no real function4, no gene assigned.
- YEL017C_A_misf_G3 -> YEL017C_A_misf_G4 in the endoplasmic reticulum. YEL017C A GPImisfoldII, no gene assigned.
- YEL017C_A_misf_G4 -> YEL017C_A_misf_G5 in the endoplasmic reticulum. YEL017C_A_Survaliancecplx formation of misfoled protein_Yos9p_Hrd3p_Hrd1p_Usa1p_Der1p, no gene assigned.
- YEL017C_A_misf -> YEL017C_A_misf2 in the endoplasmic reticulum. YEL017C_A_cycle_accumulation, no gene assigned.
- 10 H2O + 10 ATP + YEL017C_A_misf2 -> 10 H+ + 10 phosphate + 10 ADP + YEL017C_A_misfolding_acc in the endoplasmic reticulum. YEL017C A cycle accumulation sec acc kar2p complex, no gene assigned.
- YEL017C_A_misf_G6 -> YEL017C_A_misfolding in the cytoplasm. YEL017C A ERAD sec Dsk2p Rad23p Uba1p complex, no gene assigned.
- YEL017C_A_misfolding -> YEL017C_A_subunit in the cytoplasm. YEL017C_A_degradation_misfolding_c, no gene assigned.
- 28 H2O + 28 ATP + YEL017C_A_subunit -> 28 H+ + 28 phosphate + L-methionine + 2 L-alanine + 3 L-glutamine + 28 ADP + L-glycine + 4 L-arginine + L-serine + 5 L-isoleucine + L-threonine + L-tryptophan + L-tyrosine + L-leucine + L-lysine + L-phenylalanine in the cytoplasm. r_YEL017C_A_subunit_degradation, no gene assigned.
- H2O + GTP + YEL017C_A -> H+ + phosphate + GDP + YEL017C_A_COP_coated in the endoplasmic reticulum. YEL017C_A_COPII_TransM_ERGL1B_sec_Sec12p_Sar1p_Sec23p_Sec24p_Bet1p_Bos1p_complex Pre budding complex forming for soluble proteins, no gene assigned.
- YEL017C_A -> YEL017C_A_mature in the Golgi. YEL017C_A Mature, no gene assigned.
- 5.4 H2O + 5.4 ATP + YEL024W -> 5.4 H+ + 5.4 phosphate + 5.4 ADP + YEL024W_Kar2ATPcplx in the endoplasmic reticulum. YEL024W_DSB_PDI_BIP_NEFS_complex Formation of folding complex with Kar2ATP and disulfide bond formation, no gene assigned.
- YEL024W_DSB_misf_G6 -> YEL024W_misfolding in the cytoplasm. YEL024W DSB ERAD sec Dsk2p Rad23p Uba1p complex, no gene assigned.
- YEL024W_misfolding -> YEL024W_subunit in the cytoplasm. YEL024W_degradation_misfolding_c, no gene assigned.
- 279 H2O + 279 ATP + YEL024W_subunit -> 279 H+ + 279 phosphate + 8 L-glutamate + 9 L-methionine + 18 L-alanine + 5 L-glutamine + 279 ADP + 14 L-aspartate + 18 L-glycine + 9 L-arginine + 7 L-asparagine + 18 L-serine + 5 L-cysteine + 5 L-histidine + 13 L-isoleucine + 12 L-proline + 11 L-threonine + 3 L-tryptophan + 5 L-tyrosine + 17 L-leucine + 15 L-lysine + 8 L-phenylalanine + 16 L-valine in the cytoplasm. r_YEL024W_subunit_degradation, no gene assigned.
- YEL024W_DSB -> YEL024W_DSB_mature in the Golgi. YEL024W_DSB Mature, no gene assigned.
- 4 H2O + 4 ATP + YEL027W -> 4 H+ + 4 phosphate + 4 ADP + YEL027W_misf in the endoplasmic reticulum. YEL027W ERAD misfold sec Kar2p complex, no gene assigned.
- YEL027W_misf -> YEL027W_misf_G1 in the endoplasmic reticulum. YEL027W_ERAD2B, no gene assigned.
- YEL027W_misf_G1 -> YEL027W_misf_G2 in the endoplasmic reticulum. YEL027W_ER no real function3, no gene assigned.
- YEL027W_misf_G2 -> YEL027W_misf_G3 in the endoplasmic reticulum. YEL027W_ER no real function4, no gene assigned.
- YEL027W_misf_G3 -> YEL027W_misf_G4 in the endoplasmic reticulum. YEL027W_GPImisfoldII, no gene assigned.
- YEL027W_misf_G4 -> YEL027W_misf_G5 in the endoplasmic reticulum. YEL027W_Survaliancecplx formation of misfoled protein_Yos9p_Hrd3p_Hrd1p_Usa1p_Der1p, no gene assigned.
- YEL027W_misf -> YEL027W_misf2 in the endoplasmic reticulum. YEL027W_cycle_accumulation, no gene assigned.
- 40 H2O + 40 ATP + YEL027W_misf2 -> 40 H+ + 40 phosphate + 40 ADP + YEL027W_misfolding_acc in the endoplasmic reticulum. YEL027W cycle accumulation sec acc kar2p complex, no gene assigned.
- YEL027W_misf_G6 -> YEL027W_misfolding in the cytoplasm. YEL027W ERAD sec Dsk2p Rad23p Uba1p complex, no gene assigned.
- YEL027W_misfolding -> YEL027W_subunit in the cytoplasm. YEL027W_degradation_misfolding_c, no gene assigned.
- 180 H2O + 180 ATP + YEL027W_subunit -> 180 H+ + 180 phosphate + L-glutamate + 3 L-methionine + 15 L-alanine + 6 L-glutamine + 180 ADP + 3 L-aspartate + 20 L-glycine + 4 L-arginine + 2 L-asparagine + 9 L-serine + 4 L-cysteine + 14 L-isoleucine + 3 L-proline + 5 L-threonine + 5 L-tyrosine + 21 L-leucine + 3 L-lysine + 6 L-phenylalanine + 16 L-valine in the cytoplasm. r_YEL027W_subunit_degradation, no gene assigned.
- H2O + GTP + YEL027W -> H+ + phosphate + GDP + YEL027W_COP_coated in the endoplasmic reticulum. YEL027W_COPII_TransM_ERGL1B_sec_Sec12p_Sar1p_Sec23p_Sec24p_Bet1p_Bos1p_complex Pre budding complex forming for soluble proteins, no gene assigned.
- YEL027W -> YEL027W_mature in the Golgi. YEL027W Mature, no gene assigned.
- 30 H2O + 30 ATP + YEL031W -> 30 H+ + 30 phosphate + 30 ADP + YEL031W_misf in the endoplasmic reticulum. YEL031W ERAD misfold sec Kar2p complex, no gene assigned.
- YEL031W_misf -> YEL031W_misf_G1 in the endoplasmic reticulum. YEL031W_ERAD2B, no gene assigned.
- YEL031W_misf_G1 -> YEL031W_misf_G2 in the endoplasmic reticulum. YEL031W_ER no real function3, no gene assigned.
- YEL031W_misf_G2 -> YEL031W_misf_G3 in the endoplasmic reticulum. YEL031W_ER no real function4, no gene assigned.
- YEL031W_misf_G3 -> YEL031W_misf_G4 in the endoplasmic reticulum. YEL031W_GPImisfoldII, no gene assigned.
- YEL031W_misf_G4 -> YEL031W_misf_G5 in the endoplasmic reticulum. YEL031W_Survaliancecplx formation of misfoled protein_Yos9p_Hrd3p_Hrd1p_Usa1p_Der1p, no gene assigned.
- YEL031W_misf -> YEL031W_misf2 in the endoplasmic reticulum. YEL031W_cycle_accumulation, no gene assigned.
- 300 H2O + 300 ATP + YEL031W_misf2 -> 300 H+ + 300 phosphate + 300 ADP + YEL031W_misfolding_acc in the endoplasmic reticulum. YEL031W cycle accumulation sec acc kar2p complex, no gene assigned.
- YEL031W_misf_G6 -> YEL031W_misfolding in the cytoplasm. YEL031W ERAD sec Dsk2p Rad23p Uba1p complex, no gene assigned.
- YEL031W_misfolding -> YEL031W_subunit in the cytoplasm. YEL031W_degradation_misfolding_c, no gene assigned.
- 1579 H2O + 1579 ATP + YEL031W_subunit -> 1579 H+ + 1579 phosphate + 75 L-glutamate + 32 L-methionine + 93 L-alanine + 41 L-glutamine + 1579 ADP + 61 L-aspartate + 72 L-glycine + 44 L-arginine + 46 L-asparagine + 89 L-serine + 13 L-cysteine + 21 L-histidine + 83 L-isoleucine + 63 L-proline + 68 L-threonine + 12 L-tryptophan + 35 L-tyrosine + 136 L-leucine + 82 L-lysine + 69 L-phenylalanine + 81 L-valine in the cytoplasm. r_YEL031W_subunit_degradation, no gene assigned.
- H2O + GTP + YEL031W -> H+ + phosphate + GDP + YEL031W_COP_coated in the endoplasmic reticulum. YEL031W_COPII_TransM_ERGL1B_sec_Sec12p_Sar1p_Sec23p_Sec24p_Bet1p_Bos1p_complex Pre budding complex forming for soluble proteins, no gene assigned.
- YEL031W -> YEL031W_mature in the Golgi. YEL031W Mature, no gene assigned.
- YEL039C_peptide -> YEL039C_folding in the mitochondrion. YEL039C folding into m, no gene assigned.
- YEL039C_folding -> YEL039C_misfolding in the mitochondrion. YEL039C Misfolding, no gene assigned.
- YEL039C_misfolding -> YEL039C_subunit in the mitochondrion. YEL039C Misfolding, no gene assigned.
- YEL042W_misfolding -> YEL042W_subunit in the cytoplasm. YEL042W_degradation_misfolding_c, no gene assigned.
- 646 H2O + 646 ATP + YEL042W_subunit -> 646 H+ + 646 phosphate + 31 L-glutamate + 7 L-methionine + 28 L-alanine + 14 L-glutamine + 646 ADP + 34 L-aspartate + 37 L-glycine + 13 L-arginine + 24 L-asparagine + 43 L-serine + 11 L-cysteine + 9 L-histidine + 28 L-isoleucine + 32 L-proline + 32 L-threonine + 4 L-tryptophan + 15 L-tyrosine + 51 L-leucine + 35 L-lysine + 21 L-phenylalanine + 29 L-valine in the cytoplasm. r_YEL042W_subunit_degradation, no gene assigned.
- 3 GDP-alpha-D-mannose + YEL042W_M8 -> 3 GDP + YEL042W_M8_GNG_G1 in the Golgi. YEL042W M8 GLNG Golgi N linked glycosylation I sec Och1p complex, no gene assigned.
- 27 GDP-alpha-D-mannose + YEL042W_M8_GNG_G1 -> 27 GDP + YEL042W_M8_GNG_G2 in the Golgi. YEL042W M8 GLNG Golgi N linked glycosylation II sec MPOLI complex, no gene assigned.
- 90 GDP-alpha-D-mannose + YEL042W_M8_GNG_G2 -> 90 GDP + YEL042W_M8_GNG_G3 in the Golgi. YEL042W M8 GLNG Golgi N linked glycosylation III sec MPoLII complex, no gene assigned.
- 3 GDP-alpha-D-mannose + YEL042W_M8_GNG_G3 -> 3 GDP + YEL042W_M8_GNG_G4 in the Golgi. YEL042W M8 GLNG Golgi N linked glycosylation II sec Mnn1p Mnn2p Mnn5p complex, no gene assigned.
- YEL042W_M8_GNG_G4 -> YEL042W_M8_GNG_G4_mature in the Golgi. YEL042W_M8_GNG_G4 Mature, no gene assigned.
- 6 H2O + 6 ATP + YEL051W -> 6 H+ + 6 phosphate + 6 ADP + YEL051W_misf in the endoplasmic reticulum. YEL051W ERAD misfold sec Kar2p complex, no gene assigned.
- YEL051W_misf -> YEL051W_misf_G1 in the endoplasmic reticulum. YEL051W_ERAD2B, no gene assigned.
- YEL051W_misf_G1 -> YEL051W_misf_G2 in the endoplasmic reticulum. YEL051W_ER no real function3, no gene assigned.
- YEL051W_misf_G2 -> YEL051W_misf_G3 in the endoplasmic reticulum. YEL051W_ER no real function4, no gene assigned.
- YEL051W_misf_G3 -> YEL051W_misf_G4 in the endoplasmic reticulum. YEL051W_GPImisfoldII, no gene assigned.
- YEL051W_misf_G4 -> YEL051W_misf_G5 in the endoplasmic reticulum. YEL051W_Survaliancecplx formation of misfoled protein_Yos9p_Hrd3p_Hrd1p_Usa1p_Der1p, no gene assigned.
- YEL051W_misf -> YEL051W_misf2 in the endoplasmic reticulum. YEL051W_cycle_accumulation, no gene assigned.
- 60 H2O + 60 ATP + YEL051W_misf2 -> 60 H+ + 60 phosphate + 60 ADP + YEL051W_misfolding_acc in the endoplasmic reticulum. YEL051W cycle accumulation sec acc kar2p complex, no gene assigned.
- YEL051W_misf_G6 -> YEL051W_misfolding in the cytoplasm. YEL051W ERAD sec Dsk2p Rad23p Uba1p complex, no gene assigned.
- YEL051W_misfolding -> YEL051W_subunit in the cytoplasm. YEL051W_degradation_misfolding_c, no gene assigned.
- 332 H2O + 332 ATP + YEL051W_subunit -> 332 H+ + 332 phosphate + 27 L-glutamate + 7 L-methionine + 22 L-alanine + 17 L-glutamine + 332 ADP + 15 L-aspartate + 13 L-glycine + 21 L-arginine + 10 L-asparagine + 14 L-serine + L-histidine + 15 L-isoleucine + 4 L-proline + 16 L-threonine + 8 L-tyrosine + 20 L-leucine + 19 L-lysine + 9 L-phenylalanine + 19 L-valine in the cytoplasm. r_YEL051W_subunit_degradation, no gene assigned.
- H2O + GTP + YEL051W -> H+ + phosphate + GDP + YEL051W_COP_coated in the endoplasmic reticulum. YEL051W_s_COPII_normal_ERGL1A_sec_Sec12p_Sar1p_Sec23p_Sec24p_Erv29p_Bet1p_Bos1p_complex Pre budding complex forming for soluble proteins, no gene assigned.
- YEL051W -> YEL051W_mature in the Golgi. YEL051W Mature, no gene assigned.
- YEL058W_peptide -> YEL058W_folding in the nucleus. YEL058W folding into n, no gene assigned.
- YEL058W_folding -> YEL058W_misfolding in the nucleus. YEL058W Misfolding, no gene assigned.
- YEL058W_misfolding -> YEL058W_subunit in the nucleus. YEL058W Misfolding, no gene assigned.
- 15 H2O + 15 ATP + YEL063C -> 15 H+ + 15 phosphate + 15 ADP + YEL063C_misf in the endoplasmic reticulum. YEL063C ERAD misfold sec Kar2p complex, no gene assigned.
- YEL063C_misf -> YEL063C_misf_G1 in the endoplasmic reticulum. YEL063C_ERAD2B, no gene assigned.
- YEL063C_misf_G1 -> YEL063C_misf_G2 in the endoplasmic reticulum. YEL063C_ER no real function3, no gene assigned.
- YEL063C_misf_G2 -> YEL063C_misf_G3 in the endoplasmic reticulum. YEL063C_ER no real function4, no gene assigned.
- YEL063C_misf_G3 -> YEL063C_misf_G4 in the endoplasmic reticulum. YEL063C_GPImisfoldII, no gene assigned.
- YEL063C_misf_G4 -> YEL063C_misf_G5 in the endoplasmic reticulum. YEL063C_Survaliancecplx formation of misfoled protein_Yos9p_Hrd3p_Hrd1p_Usa1p_Der1p, no gene assigned.
- YEL063C_misf -> YEL063C_misf2 in the endoplasmic reticulum. YEL063C_cycle_accumulation, no gene assigned.
- 150 H2O + 150 ATP + YEL063C_misf2 -> 150 H+ + 150 phosphate + 150 ADP + YEL063C_misfolding_acc in the endoplasmic reticulum. YEL063C cycle accumulation sec acc kar2p complex, no gene assigned.
- YEL063C_misf_G6 -> YEL063C_misfolding in the cytoplasm. YEL063C ERAD sec Dsk2p Rad23p Uba1p complex, no gene assigned.
- YEL063C_misfolding -> YEL063C_subunit in the cytoplasm. YEL063C_degradation_misfolding_c, no gene assigned.
- 767 H2O + 767 ATP + YEL063C_subunit -> 767 H+ + 767 phosphate + 28 L-glutamate + 14 L-methionine + 50 L-alanine + 12 L-glutamine + 767 ADP + 19 L-aspartate + 49 L-glycine + 22 L-arginine + 20 L-asparagine + 41 L-serine + 5 L-cysteine + 8 L-histidine + 57 L-isoleucine + 25 L-proline + 38 L-threonine + 16 L-tryptophan + 21 L-tyrosine + 46 L-leucine + 29 L-lysine + 50 L-phenylalanine + 41 L-valine in the cytoplasm. r_YEL063C_subunit_degradation, no gene assigned.
- H2O + GTP + YEL063C -> H+ + phosphate + GDP + YEL063C_COP_coated in the endoplasmic reticulum. YEL063C_COPII_TransM_ERGL1B_sec_Sec12p_Sar1p_Sec23p_Sec24p_Bet1p_Bos1p_complex Pre budding complex forming for soluble proteins, no gene assigned.
- YEL063C -> YEL063C_mature in the Golgi. YEL063C Mature, no gene assigned.
- 14 H2O + 14 ATP + YEL069C -> 14 H+ + 14 phosphate + 14 ADP + YEL069C_misf in the endoplasmic reticulum. YEL069C ERAD misfold sec Kar2p complex, no gene assigned.
- YEL069C_misf -> YEL069C_misf_G1 in the endoplasmic reticulum. YEL069C_ERAD2B, no gene assigned.
- YEL069C_misf_G1 -> YEL069C_misf_G2 in the endoplasmic reticulum. YEL069C_ER no real function3, no gene assigned.
- YEL069C_misf_G2 -> YEL069C_misf_G3 in the endoplasmic reticulum. YEL069C_ER no real function4, no gene assigned.
- YEL069C_misf_G3 -> YEL069C_misf_G4 in the endoplasmic reticulum. YEL069C_GPImisfoldII, no gene assigned.
- YEL069C_misf_G4 -> YEL069C_misf_G5 in the endoplasmic reticulum. YEL069C_Survaliancecplx formation of misfoled protein_Yos9p_Hrd3p_Hrd1p_Usa1p_Der1p, no gene assigned.
- YEL069C_misf -> YEL069C_misf2 in the endoplasmic reticulum. YEL069C_cycle_accumulation, no gene assigned.
- 140 H2O + 140 ATP + YEL069C_misf2 -> 140 H+ + 140 phosphate + 140 ADP + YEL069C_misfolding_acc in the endoplasmic reticulum. YEL069C cycle accumulation sec acc kar2p complex, no gene assigned.
- YEL069C_misf_G6 -> YEL069C_misfolding in the cytoplasm. YEL069C ERAD sec Dsk2p Rad23p Uba1p complex, no gene assigned.
- YEL069C_misfolding -> YEL069C_subunit in the cytoplasm. YEL069C_degradation_misfolding_c, no gene assigned.
- 733 H2O + 733 ATP + YEL069C_subunit -> 733 H+ + 733 phosphate + 27 L-glutamate + 17 L-methionine + 36 L-alanine + 13 L-glutamine + 733 ADP + 21 L-aspartate + 53 L-glycine + 19 L-arginine + 17 L-asparagine + 44 L-serine + 14 L-cysteine + 6 L-histidine + 48 L-isoleucine + 22 L-proline + 25 L-threonine + 13 L-tryptophan + 25 L-tyrosine + 53 L-leucine + 29 L-lysine + 40 L-phenylalanine + 43 L-valine in the cytoplasm. r_YEL069C_subunit_degradation, no gene assigned.
- H2O + GTP + YEL069C -> H+ + phosphate + GDP + YEL069C_COP_coated in the endoplasmic reticulum. YEL069C_COPII_TransM_ERGL1B_sec_Sec12p_Sar1p_Sec23p_Sec24p_Bet1p_Bos1p_complex Pre budding complex forming for soluble proteins, no gene assigned.
- YEL069C -> YEL069C_mature in the Golgi. YEL069C Mature, no gene assigned.
- 16 H2O + 16 ATP + YER005W -> 16 H+ + 16 phosphate + 16 ADP + YER005W_misf in the endoplasmic reticulum. YER005W ERAD misfold sec Kar2p complex, no gene assigned.
- YER005W_misf -> YER005W_misf_G1 in the endoplasmic reticulum. YER005W_ERAD2B, no gene assigned.
- YER005W_misf_G1 -> YER005W_misf_G2 in the endoplasmic reticulum. YER005W_ER no real function3, no gene assigned.
- YER005W_misf_G2 -> YER005W_misf_G3 in the endoplasmic reticulum. YER005W_ER no real function4, no gene assigned.
- YER005W_misf_G3 -> YER005W_misf_G4 in the endoplasmic reticulum. YER005W_GPImisfoldII, no gene assigned.
- YER005W_misf_G4 -> YER005W_misf_G5 in the endoplasmic reticulum. YER005W_Survaliancecplx formation of misfoled protein_Yos9p_Hrd3p_Hrd1p_Usa1p_Der1p, no gene assigned.
- YER005W_misf -> YER005W_misf2 in the endoplasmic reticulum. YER005W_cycle_accumulation, no gene assigned.
- 160 H2O + 160 ATP + YER005W_misf2 -> 160 H+ + 160 phosphate + 160 ADP + YER005W_misfolding_acc in the endoplasmic reticulum. YER005W cycle accumulation sec acc kar2p complex, no gene assigned.
- YER005W_misf_G6 -> YER005W_misfolding in the cytoplasm. YER005W ERAD sec Dsk2p Rad23p Uba1p complex, no gene assigned.
- YER005W_misfolding -> YER005W_subunit in the cytoplasm. YER005W_degradation_misfolding_c, no gene assigned.
- 819 H2O + 819 ATP + YER005W_subunit -> 819 H+ + 819 phosphate + 33 L-glutamate + 14 L-methionine + 33 L-alanine + 24 L-glutamine + 819 ADP + 49 L-aspartate + 42 L-glycine + 35 L-arginine + 36 L-asparagine + 57 L-serine + 11 L-cysteine + 17 L-histidine + 40 L-isoleucine + 26 L-proline + 27 L-threonine + 11 L-tryptophan + 18 L-tyrosine + 57 L-leucine + 35 L-lysine + 45 L-phenylalanine + 21 L-valine in the cytoplasm. r_YER005W_subunit_degradation, no gene assigned.
- H2O + GTP + YER005W -> H+ + phosphate + GDP + YER005W_COP_coated in the endoplasmic reticulum. YER005W_COPII_TransM_ERGL1B_sec_Sec12p_Sar1p_Sec23p_Sec24p_Bet1p_Bos1p_complex Pre budding complex forming for soluble proteins, no gene assigned.
- YER005W -> YER005W_mature in the Golgi. YER005W Mature, no gene assigned.
- YER014W_peptide -> YER014W_folding in the mitochondrion. YER014W folding into m, no gene assigned.
- YER014W_folding -> YER014W_misfolding in the mitochondrion. YER014W Misfolding, no gene assigned.
- YER014W_misfolding -> YER014W_subunit in the mitochondrion. YER014W Misfolding, no gene assigned.
- 12 H2O + 12 ATP + YER019W -> 12 H+ + 12 phosphate + 12 ADP + YER019W_misf in the endoplasmic reticulum. YER019W ERAD misfold sec Kar2p complex, no gene assigned.
- YER019W_misf -> YER019W_misf_G1 in the endoplasmic reticulum. YER019W_ERAD2B, no gene assigned.
- YER019W_misf_G1 -> YER019W_misf_G2 in the endoplasmic reticulum. YER019W_ER no real function3, no gene assigned.
- YER019W_misf_G2 -> YER019W_misf_G3 in the endoplasmic reticulum. YER019W_ER no real function4, no gene assigned.
- YER019W_misf_G3 -> YER019W_misf_G4 in the endoplasmic reticulum. YER019W_GPImisfoldII, no gene assigned.
- YER019W_misf_G4 -> YER019W_misf_G5 in the endoplasmic reticulum. YER019W_Survaliancecplx formation of misfoled protein_Yos9p_Hrd3p_Hrd1p_Usa1p_Der1p, no gene assigned.
- YER019W_misf -> YER019W_misf2 in the endoplasmic reticulum. YER019W_cycle_accumulation, no gene assigned.
- 120 H2O + 120 ATP + YER019W_misf2 -> 120 H+ + 120 phosphate + 120 ADP + YER019W_misfolding_acc in the endoplasmic reticulum. YER019W cycle accumulation sec acc kar2p complex, no gene assigned.
- YER019W_misf_G6 -> YER019W_misfolding in the cytoplasm. YER019W ERAD sec Dsk2p Rad23p Uba1p complex, no gene assigned.
- YER019W_misfolding -> YER019W_subunit in the cytoplasm. YER019W_degradation_misfolding_c, no gene assigned.